One subsystem of Genome-scale model of Yarrowia lipolytica W29 (yhong075-sketch/iyali26_gem), a genome-scale metabolic model of Yarrowia lipolytica: 68 reactions and 33 genes.

1. 4PP-IP5 depyrophosphorylation to IP6, EC 3.6.1.52, 2.7.4.24
   H2O + 4-diphospho-1D-myo-inositol pentakisphosphate <-> phosphate + myo-inositol hexakisphosphate  (cytoplasm)
   Genes: YALI1_B17927g [YALI1B17927g] or COBRAProtein53 [YALI1A04817g]

2. 5-diphosphoinositol-1,2,3,4,6-pentakisphosphate synthase, EC 2.7.4.21, 2.7.-.-
   myo-inositol hexakisphosphate + ATP -> 13 H+_p+1 + ADP + 5-diphospho-1D-myo-inositol pentakisphosphate  (cytoplasm)
   Genes: YALI1_F18897g [YALI1F18897g]

3. 5-diphosphoinositol-1,2,3,4,6-pentakisphosphate diphosphohydrolase, EC 3.6.1.52
   H2O + 5-diphospho-1D-myo-inositol pentakisphosphate + 13 H+_p+1 -> phosphate + myo-inositol hexakisphosphate  (cytoplasm)
   Genes: COBRAProtein53 [YALI1A04817g]

4. 5PP-IP5 pyrophosphorylation to 4,5-PP2-IP4, EC 2.7.4.24
   13 H+_p+1 + phosphate + 5-diphospho-1D-myo-inositol pentakisphosphate <-> H2O + 4,5-bis(diphospho)-1D-myo-inositol tetrakisphosphate  (cytoplasm)
   Genes: YALI1_B17927g [YALI1B17927g]

5. 5PP-IP5 pyrophosphorylation to 5,6-PP2-IP4, EC 2.7.4.24
   13 H+_p+1 + phosphate + 5-diphospho-1D-myo-inositol pentakisphosphate <-> H2O + 5,6-bis(diphospho)-1D-myo-inositol tetrakisphosphate  (cytoplasm)
   Genes: YALI1_B17927g [YALI1B17927g]

6. diphosphoinositol-1,3,4,6-tetrakisphosphate diphosphohydrolase
   3 H2O + 5,6-bis(diphospho)-1D-myo-inositol tetrakisphosphate -> 6 H+_p+1 + 3 phosphate + myo-inositol 1,3,4,5,6-pentakisphosphate  (cytoplasm)
   Genes: COBRAProtein53 [YALI1A04817g]

7. diphosphoinositol-1,3,4,6-tetrakisphosphate synthase, EC 2.7.1.158, 2.7.-.-
   5 H+_p+1 + 2 phosphate + ATP + myo-inositol 1,3,4,5,6-pentakisphosphate -> 2 H2O + ADP + 5,6-bis(diphospho)-1D-myo-inositol tetrakisphosphate  (cytoplasm)
   Genes: YALI1_F18897g [YALI1F18897g]

8. myo-inositol 1-phosphatase, EC 3.1.3.25
   H2O + 1D-myo-inositol 1-phosphate + 2 H+_p+1 -> phosphate + myo-inositol  (cytoplasm)
   Genes: YALI1_D05440g [YALI1D05440g]

9. 4PP-IP5 pyrophosphorylation to 4,5-PP2-IP4, EC 2.7.-.-
   4-diphospho-1D-myo-inositol pentakisphosphate + ATP -> 4,5-bis(diphospho)-1D-myo-inositol tetrakisphosphate + ADP  (cytoplasm)
   Genes: YALI1_F18897g [YALI1F18897g]

10. 6PP-IP5 depyrophosphorylation to IP6, EC 3.6.1.52, 2.7.4.24
   H2O + 6-diphospho-1D-myo-inositol pentakisphosphate -> phosphate + myo-inositol hexakisphosphate  (cytoplasm)
   Genes: YALI1_B17927g [YALI1B17927g] or COBRAProtein53 [YALI1A04817g]

11. 6PP-IP5 pyrophosphorylation to 5,6-PP2-IP4, EC 2.7.-.-
   ATP + 6-diphospho-1D-myo-inositol pentakisphosphate -> ADP + 5,6-bis(diphospho)-1D-myo-inositol tetrakisphosphate  (cytoplasm)
   Genes: YALI1_F18897g [YALI1F18897g]

12. myo-inositol-1-phosphate synthase, EC 5.5.1.4
   D-glucose 6-phosphate -> 1D-myo-inositol 1-phosphate + 2 H+_p+1  (cytoplasm)
   Genes: YALI1_B05798g [YALI1B05798g]

13. phosphatidylinositol 3-kinase, EC 2.7.1.137
   ATP + 1-phosphatidyl-1D-myo-inositol -> 1-phosphatidyl-1D-myo-inositol 3-phosphate + ADP + H+_p+1  (vacuolar membrane)
   Genes: YALI1_F13097g [YALI1F13097g] or COBRAProtein584 [YALI1E40076g]

14. 1-phosphatidylinositol-3-phosphate 5-kinase, EC 2.7.1.150
   1-phosphatidyl-1D-myo-inositol 3-phosphate + ATP -> 1-phosphatidyl-1D-myo-inositol 3,5-bisphosphate + ADP + H+_p+1  (vacuolar membrane)
   Genes: YALI1_E34425g [YALI1E34425g]

15. PI 3,5-P2 phosphatase
   1-phosphatidyl-1D-myo-inositol 3,5-bisphosphate + H2O -> 1-phosphatidyl-1D-myo-inositol 3-phosphate + phosphate  (vacuolar membrane)
   Genes: YALI1_E39248g [YALI1E39248g] and YALI1_B29562g [YALI1B29562g]

16. phosphatidylinositol 4-kinase, EC 2.7.1.67
   ATP + 1-phosphatidyl-1D-myo-inositol -> ADP + H+_p+1 + 1-phosphatidyl-1D-myo-inositol 4-phosphate  (vacuolar membrane)
   Genes: COBRAProtein899 [YALI1A02974g]

17. lysoPI acyltransferase, ER membrane
   acyl-CoA + sn-2-acyl-1-lysophosphatidylinositol <-> CoA + 1-phosphatidyl-1D-myo-inositol  (endosomal membrane)
   Genes: YALI1_F04157g [YALI1F04157g]

18. PI 4,5-P2 phospholipase C, EC 3.1.4.11
   H2O + 1-phosphatidyl-1D-myo-inositol 4,5-bisphosphate -> H+_p+1 + diglyceride + 1D-myo-inositol 1,4,5-trisphosphate  (cytoplasm)
   Genes: YALI1_C05570g [YALI1C05570g]

19. PI 3-P phosphatase
   H2O + 1-phosphatidyl-1D-myo-inositol 3-phosphate -> phosphate + 1-phosphatidyl-1D-myo-inositol  (endosomal membrane)
   Genes: YALI1_D07665g [YALI1D07665g]

20. PI 3-P phosphatase
   H2O + 1-phosphatidyl-1D-myo-inositol 3-phosphate -> phosphate + 1-phosphatidyl-1D-myo-inositol  (Golgi membrane)
   Genes: YALI1_D07665g [YALI1D07665g]

21. inositolphosphotransferase, EC 4.6.1.13
   mannosylinositol phosphorylceramide A (C24) [Golgi apparatus] + 1-phosphatidyl-1D-myo-inositol [Golgi membrane] -> inositol phosphomannosylinositol phosphoceramide A (C24) [Golgi apparatus] + diglyceride [Golgi membrane]
   Genes: YALI1_E19647g [YALI1E19647g] Closed in the default model.

22. inositolphosphotransferase, EC 4.6.1.13
   mannosylinositol phosphorylceramide A (C26) [Golgi apparatus] + 1-phosphatidyl-1D-myo-inositol [Golgi membrane] -> inositol phosphomannosylinositol phosphoceramide A (C26) [Golgi apparatus] + diglyceride [Golgi membrane]
   Genes: YALI1_E19647g [YALI1E19647g] Closed in the default model.

23. inositolphosphotransferase, EC 4.6.1.13
   mannosylinositol phosphorylceramide B' (C24) [Golgi apparatus] + 1-phosphatidyl-1D-myo-inositol [Golgi membrane] -> inositol phosphomannosylinositol phosphoceramide B' (C24) [Golgi apparatus] + diglyceride [Golgi membrane]
   Genes: YALI1_E19647g [YALI1E19647g] Closed in the default model.

24. Reaction
   mannosylinositol phosphorylceramide B' (C24) + 1D-myo-inositol 1-phosphate + 2 H+_p+1 <-> inositol phosphomannosylinositol phosphoceramide B' (C24) + H2O  (Golgi apparatus)
   Genes: COBRAProtein990 [YALIUNK3]

25. inositolphosphotransferase, EC 4.6.1.13
   mannosylinositol phosphorylceramide B' (C26) [Golgi apparatus] + 1-phosphatidyl-1D-myo-inositol [Golgi membrane] -> inositol phosphomannosylinositol phosphoceramide B' (C26) [Golgi apparatus] + diglyceride [Golgi membrane]
   Genes: YALI1_E19647g [YALI1E19647g] Closed in the default model.

26. inositolphosphotransferase, EC 4.6.1.13
   mannosylinositol phosphorylceramide B (C24) [Golgi apparatus] + 1-phosphatidyl-1D-myo-inositol [Golgi membrane] -> inositol phosphomannosylinositol phosphoceramide B (C24) [Golgi apparatus] + diglyceride [Golgi membrane]
   Genes: YALI1_E19647g [YALI1E19647g] Closed in the default model.

27. inositolphosphotransferase, EC 4.6.1.13
   mannosylinositol phosphorylceramide B (C26) [Golgi apparatus] + 1-phosphatidyl-1D-myo-inositol [Golgi membrane] -> inositol phosphomannosylinositol phosphoceramide B (C26) [Golgi apparatus] + diglyceride [Golgi membrane]
   Genes: YALI1_E19647g [YALI1E19647g] Closed in the default model.

28. inositolphosphotransferase, EC 4.6.1.13
   mannosylinositol phosphorylceramide C (C24) [Golgi apparatus] + 1-phosphatidyl-1D-myo-inositol [Golgi membrane] -> inositol phosphomannosylinositol phosphoceramide C (C24) [Golgi apparatus] + diglyceride [Golgi membrane]
   Genes: YALI1_E19647g [YALI1E19647g] Closed in the default model.

29. inositolphosphotransferase, EC 4.6.1.13
   mannosylinositol phosphorylceramide C (C26) [Golgi apparatus] + 1-phosphatidyl-1D-myo-inositol [Golgi membrane] -> inositol phosphomannosylinositol phosphoceramide C (C26) [Golgi apparatus] + diglyceride [Golgi membrane]
   Genes: YALI1_E19647g [YALI1E19647g] Closed in the default model.

30. inositolphosphotransferase, EC 4.6.1.13
   mannosylinositol phosphorylceramide D (C24) [Golgi apparatus] + 1-phosphatidyl-1D-myo-inositol [Golgi membrane] -> inositol phosphomannosylinositol phosphoceramide D (C24) [Golgi apparatus] + diglyceride [Golgi membrane]
   Genes: YALI1_E19647g [YALI1E19647g] Closed in the default model.

31. inositolphosphotransferase, EC 4.6.1.13
   mannosylinositol phosphorylceramide D (C26) [Golgi apparatus] + 1-phosphatidyl-1D-myo-inositol [Golgi membrane] -> inositol phosphomannosylinositol phosphoceramide D (C26) [Golgi apparatus] + diglyceride [Golgi membrane]
   Genes: YALI1_E19647g [YALI1E19647g] Closed in the default model.

32. IPC synthase, EC 4.6.1.13
   ceramide-2'-(C24) [Golgi apparatus] + 1-phosphatidyl-1D-myo-inositol [Golgi membrane] -> diglyceride [Golgi membrane] + inositol-P-ceramide B'-(C24) [Golgi apparatus]
   Genes: YALI1_E19647g [YALI1E19647g] Closed in the default model.

33. IPC synthase, EC 4.6.1.13
   ceramide-2'-(C26) [Golgi apparatus] + 1-phosphatidyl-1D-myo-inositol [Golgi membrane] -> diglyceride [Golgi membrane] + inositol-P-ceramide B'-(C26) [Golgi apparatus]
   Genes: YALI1_E19647g [YALI1E19647g] Closed in the default model.

34. IPC synthase, EC 4.6.1.13
   ceramide-3-(C24) [Golgi apparatus] + 1-phosphatidyl-1D-myo-inositol [Golgi membrane] -> diglyceride [Golgi membrane] + inositol-P-ceramide C-(C24) [Golgi apparatus]
   Genes: YALI1_E19647g [YALI1E19647g] Closed in the default model.

35. IPC synthase, EC 4.6.1.13
   ceramide-3-(C26) [Golgi apparatus] + 1-phosphatidyl-1D-myo-inositol [Golgi membrane] -> diglyceride [Golgi membrane] + inositol-P-ceramide C-(C26) [Golgi apparatus]
   Genes: YALI1_E19647g [YALI1E19647g] Closed in the default model.

36. IPC synthase, EC 4.6.1.13
   ceramide-1-(C24) [Golgi apparatus] + 1-phosphatidyl-1D-myo-inositol [Golgi membrane] -> diglyceride [Golgi membrane] + inositol-P-ceramide A-(C24) [Golgi apparatus]
   Genes: YALI1_E19647g [YALI1E19647g] Closed in the default model.

37. IPC synthase, EC 4.6.1.13
   ceramide-1-(C26) [Golgi apparatus] + 1-phosphatidyl-1D-myo-inositol [Golgi membrane] -> diglyceride [Golgi membrane] + inositol-P-ceramide A-(C26) [Golgi apparatus]
   Genes: YALI1_E19647g [YALI1E19647g] Closed in the default model.

38. IPC synthase, EC 4.6.1.13
   ceramide-2-(C24) [Golgi apparatus] + 1-phosphatidyl-1D-myo-inositol [Golgi membrane] -> diglyceride [Golgi membrane] + inositol-P-ceramide B-(C24) [Golgi apparatus]
   Genes: YALI1_E19647g [YALI1E19647g] Closed in the default model.

39. IPC synthase, EC 4.6.1.13
   ceramide-2-(C26) [Golgi apparatus] + 1-phosphatidyl-1D-myo-inositol [Golgi membrane] -> diglyceride [Golgi membrane] + inositol-P-ceramide B-(C26) [Golgi apparatus]
   Genes: YALI1_E19647g [YALI1E19647g] Closed in the default model.

40. IPC synthase, EC 4.6.1.13
   ceramide-4-(C24) [Golgi apparatus] + 1-phosphatidyl-1D-myo-inositol [Golgi membrane] -> diglyceride [Golgi membrane] + inositol-P-ceramide D-(C24) [Golgi apparatus]
   Genes: YALI1_E19647g [YALI1E19647g] Closed in the default model.

41. IPC synthase, EC 4.6.1.13
   ceramide-4-(C26) [Golgi apparatus] + 1-phosphatidyl-1D-myo-inositol [Golgi membrane] -> diglyceride [Golgi membrane] + inositol-P-ceramide D-(C26) [Golgi apparatus]
   Genes: YALI1_E19647g [YALI1E19647g] Closed in the default model.

42. phosphatidylinositol 4-kinase, EC 2.7.1.67
   ATP + 1-phosphatidyl-1D-myo-inositol -> H+_p+1 + ADP + 1-phosphatidyl-1D-myo-inositol 4-phosphate  (Golgi membrane)
   Genes: YALI1_B03719g [YALI1B03719g] or YALI1_E18242g [YALI1E18242g]

43. PI 4-P phosphatase
   H2O + 1-phosphatidyl-1D-myo-inositol 4-phosphate -> phosphate + 1-phosphatidyl-1D-myo-inositol  (Golgi membrane)
   Genes: YALI1_D07665g [YALI1D07665g]

44. PI 3,5-P2 phosphatase, EC 3.1.3.36
   H2O + 1-phosphatidyl-1D-myo-inositol 3,5-bisphosphate -> phosphate + 1-phosphatidyl-1D-myo-inositol 3-phosphate  (cytoplasm)
   Genes: YALI1_D08205g [YALI1D08205g]

45. PI 3-P phosphatase, EC 3.1.3.36
   H2O + 1-phosphatidyl-1D-myo-inositol 3-phosphate -> phosphate + 1-phosphatidyl-1D-myo-inositol  (cytoplasm)
   Genes: YALI1_D08205g [YALI1D08205g] or COBRAProtein918 [YALI1E28097g]

46. 1-Phosphatidyl-D-myo-inositol inositolphosphohydrolase, EC 4.6.1.13, 3.1.4.11, 3.1.4.3
   H2O + 1-phosphatidyl-1D-myo-inositol -> 2 H+_p+1 + 1D-myo-inositol 1-phosphate + 1,2-Diacyl-sn-glycerol  (cytoplasm)
   Genes: YALI1_D13510g [YALI1D13510g]

47. PI 4,5-P2 phosphatase, EC 3.1.3.36
   H2O + 1-phosphatidyl-1D-myo-inositol 4,5-bisphosphate -> phosphate + 1-phosphatidyl-1D-myo-inositol 4-phosphate  (cytoplasm)
   Genes: YALI1_D08205g [YALI1D08205g]

48. PI 4-P phosphatase, EC 3.1.3.36
   H2O + 1-phosphatidyl-1D-myo-inositol 4-phosphate -> phosphate + 1-phosphatidyl-1D-myo-inositol  (cytoplasm)
   Genes: YALI1_D08205g [YALI1D08205g]

49. PI 4,5-P2 phosphatase
   H2O + 1-phosphatidyl-1D-myo-inositol 4,5-bisphosphate -> phosphate + 1-phosphatidyl-1D-myo-inositol 4-phosphate  (endosomal membrane)
   Genes: YALI1_F16045g [YALI1F16045g]

50. PI 4-P phosphatase
   H2O + 1-phosphatidyl-1D-myo-inositol 4-phosphate -> phosphate + 1-phosphatidyl-1D-myo-inositol  (endosomal membrane)
   Genes: YALI1_D07665g [YALI1D07665g]

51. phosphatidylinositol 4-kinase, EC 2.7.1.67
   ATP + 1-phosphatidyl-1D-myo-inositol -> H+_p+1 + ADP + 1-phosphatidyl-1D-myo-inositol 4-phosphate  (nucleus)
   Genes: YALI1_B03719g [YALI1B03719g]

52. phosphatidylinositol-4-phosphate 5-kinase, EC 2.7.1.68
   ATP + 1-phosphatidyl-1D-myo-inositol 4-phosphate -> H+_p+1 + ADP + 1-phosphatidyl-1D-myo-inositol 4,5-bisphosphate  (nucleus)
   Genes: YALI1_F30903g [YALI1F30903g]

53. PI 4,5-P2 phospholipase C, EC 3.1.4.11
   H2O + 1-phosphatidyl-1D-myo-inositol 4,5-bisphosphate -> H+_p+1 + 1D-myo-inositol 1,4,5-trisphosphate + diglyceride  (nucleus)
   Genes: YALI1_C05570g [YALI1C05570g]

54. inositol-1,3,4,5,6-pentakisphosphate 2-kinase, EC 2.7.1.158
   ATP + H+_p+1 + myo-inositol 1,3,4,5,6-pentakisphosphate -> ADP + myo-inositol hexakisphosphate  (nucleus)
   Genes: COBRAProtein446 [YALI1E08530g]

55. inositol-1,3,4,5-triphosphate 6-kinase, nucleus, EC 2.7.-.-
   ATP + H+_p+1 + 1D-myo-inositol 1,3,4,5-tetrakisphosphate -> myo-inositol 1,3,4,5,6-pentakisphosphate + ADP  (nucleus)
   Genes: YALI1_B14978g [YALI1B14978g]

56. inositol-1,4,5,6- tetrakisphosphate 3-kinase, nucleus, EC 2.7.1.151, 2.7.-.-
   ATP + H+_p+1 + 1D-myo-inositol 1,4,5,6-tetrakisphosphate -> myo-inositol 1,3,4,5,6-pentakisphosphate + ADP  (nucleus)
   Genes: YALI1_B14978g [YALI1B14978g]

57. inositol-1,4,5-triphosphate 6-kinase, nucleus, EC 2.7.1.151, 2.7.-.-
   ATP + 1D-myo-inositol 1,4,5-trisphosphate -> 8 H+_p+1 + ADP + 1D-myo-inositol 1,4,5,6-tetrakisphosphate  (nucleus)
   Genes: YALI1_B14978g [YALI1B14978g]

58. inositol-1,4,5-trisphosphate 3-kinase, nucleus, EC 2.7.1.127, 2.7.-.-
   ATP + 1D-myo-inositol 1,4,5-trisphosphate -> 8 H+_p+1 + ADP + 1D-myo-inositol 1,3,4,5-tetrakisphosphate  (nucleus)
   Genes: YALI1_B14978g [YALI1B14978g]

59. Reaction, EC 3.1.1.5
   sn-glycero-3-phosphocholine + fatty acid -> 1-acylglycerophosphocholine  (extracellular)
   Genes: YALI1_F25649g [YALI1F25649g] or YALI1_F18979g [YALI1F18979g] or YALI1_E19263g [YALI1E19263g] or YALI1_D10495g [YALI1D10495g] or COBRAProtein910 [YALI1B02733g]

60. Reaction
   GDP-alpha-D-mannose + inositol-P-ceramide B' (C24) <-> mannosylinositol phosphorylceramide B' (C24)  (Golgi apparatus)
   Genes: COBRAProtein989 [YALIUNK4]

61. 1-phosphatidylinositol-3-phosphate 5-kinase, EC 2.7.1.150, 2.7.1.68
   1-phosphatidyl-1D-myo-inositol 3-phosphate + ATP -> 1-phosphatidyl-1D-myo-inositol 3,5-bisphosphate + ADP + H+_p+1  (endosome)
   Genes: YALI1_F30903g [YALI1F30903g]

62. PI 3,5-P2 phosphatase, EC 3.1.3.36
   1-phosphatidyl-1D-myo-inositol 3,5-bisphosphate + H2O -> 1-phosphatidyl-1D-myo-inositol 3-phosphate + phosphate  (endosome)
   Genes: YALI1_D08205g [YALI1D08205g]

63. PI 3-P phosphatase, EC 3.1.3.36
   1-phosphatidyl-1D-myo-inositol 3-phosphate + H2O -> phosphate + 1-phosphatidyl-1D-myo-inositol  (endosome)
   Genes: YALI1_D08205g [YALI1D08205g]

64. phosphatidylinositol 4-kinase, EC 2.7.1.67
   ATP + 1-phosphatidyl-1D-myo-inositol -> ADP + H+_p+1 + 1-phosphatidyl-1D-myo-inositol 4-phosphate  (endosome)
   Genes: YALI1_E33150g [YALI1E33150g] or COBRAProtein899 [YALI1A02974g]

65. phosphatidylinositol-4-phosphate 5-kinase, EC 2.7.1.68
   ATP + 1-phosphatidyl-1D-myo-inositol 4-phosphate -> ADP + H+_p+1 + 1-phosphatidyl-1D-myo-inositol 4,5-bisphosphate  (endosome)
   Genes: YALI1_F30903g [YALI1F30903g]

66. PI 4,5-P2 phosphatase, EC 3.1.3.36
   H2O + 1-phosphatidyl-1D-myo-inositol 4,5-bisphosphate -> phosphate + 1-phosphatidyl-1D-myo-inositol 4-phosphate  (endosome)
   Genes: YALI1_D08205g [YALI1D08205g]

67. PI 4-P phosphatase, EC 3.1.3.36
   H2O + 1-phosphatidyl-1D-myo-inositol 4-phosphate -> phosphate + 1-phosphatidyl-1D-myo-inositol  (endosome)
   Genes: YALI1_D08205g [YALI1D08205g]

68. PI phospholipase B, EC 3.1.1.5
   H2O + 1-phosphatidyl-1D-myo-inositol -> H+_p+1 + fatty acid + 1-acylglycerophosphoinositol  (endosome)
   Genes: YALI1_E19263g [YALI1E19263g] or YALI1_D10495g [YALI1D10495g] or COBRAProtein910 [YALI1B02733g] or COBRAProtein913 [YALI1E26513g]

Genes: YALI1_E34425g, YALI1_F30903g, YALI1_B17927g, COBRAProtein53, YALI1_F18897g, COBRAProtein446, YALI1_B14978g, YALI1_D05440g, YALI1_B05798g, YALI1_F13097g, COBRAProtein584, COBRAProtein899, YALI1_E33150g, YALI1_F04157g, YALI1_E19263g, YALI1_D10495g, COBRAProtein910, COBRAProtein913, YALI1_C05570g, YALI1_D08205g, COBRAProtein918, YALI1_D07665g, YALI1_F16045g, YALI1_E39248g, YALI1_B29562g, YALI1_E19647g, YALI1_B03719g, YALI1_E18242g, YALI1_F25649g, YALI1_F18979g, COBRAProtein989, COBRAProtein990, YALI1_D13510g

Subsystem: Inositol phosphate metabolism